F_prausnitzii_A2165 (cumbof/muODE): TCA cycle VI (Helicobacter)
Organism: an organism or community that the file does not name
21 reactions and 2 genes.

- Citrate <-> Isocitrate in the cytosol. citrate hydroxymutase (EC 4.2.1.3), encoded by CP022479_1_499.
- NADP + Isocitrate -> CO2 + NADPH + 2-Oxoglutarate in the cytosol. Isocitrate:NADP+ oxidoreductase (decarboxylating) (EC 1.1.1.42), encoded by CP022479_1_1475.
- NADP + Isocitrate <-> H+ + NADPH + Oxalosuccinate in the cytosol. Isocitrate:NADP+ oxidoreductase (decarboxylating) (EC 1.1.1.42), encoded by CP022479_1_1475.
- H+ + Oxalosuccinate -> CO2 + 2-Oxoglutarate in the cytosol. oxalosuccinate carboxy-lyase (2-oxoglutarate-forming) (EC 1.1.1.42), encoded by CP022479_1_1475.
- NADP + D-threo-Isocitric acid <-> H+ + NADPH + Oxalosuccinate in the cytosol. Isocitrate:NADP+ oxidoreductase (EC 1.1.1.42), encoded by CP022479_1_1475.
- NADP + D-erythro-Isocitric acid <-> H+ + NADPH + Oxalosuccinate in the cytosol. Isocitrate:NADP+ oxidoreductase (EC 1.1.1.42), encoded by CP022479_1_1475.
- Isocitrate <-> H2O + cis-Aconitate in the cytosol. isocitrate hydro-lyase (cis-aconitate-forming) (EC 4.2.1.3), encoded by CP022479_1_499.
- Citrate <-> H2O + cis-Aconitate in the cytosol. citrate hydro-lyase (cis-aconitate-forming) (EC 4.2.1.3), encoded by CP022479_1_499.
- D-threo-Isocitric acid <-> H2O + cis-Aconitate in the cytosol. isocitrate hydro-lyase (cis-aconitate-forming) (EC 4.2.1.3), encoded by CP022479_1_499.
- D-erythro-Isocitric acid <-> H2O + cis-Aconitate in the cytosol. isocitrate hydro-lyase (cis-aconitate-forming) (EC 4.2.1.3), encoded by CP022479_1_499.
- Citrate <-> D-threo-Isocitric acid in the cytosol. citrate hydroxymutase (EC 4.2.1.3), encoded by CP022479_1_499.
- NADP + D-threo-Isocitric acid -> CO2 + NADPH + 2-Oxoglutarate in the cytosol. Isocitrate:NADP+ oxidoreductase (decarboxylating) (EC 1.1.1.42), encoded by CP022479_1_1475.
- Citrate <-> D-erythro-Isocitric acid in the cytosol. citrate hydroxymutase (EC 4.2.1.3), encoded by CP022479_1_499.
- NADP + D-erythro-Isocitric acid -> CO2 + NADPH + 2-Oxoglutarate in the cytosol. Isocitrate:NADP+ oxidoreductase (decarboxylating) (EC 1.1.1.42), encoded by CP022479_1_1475.
- Fumarate + Menaquinol 8 -> Succinate + Menaquinone 8 in the cytosol. fumarate reductase (EC 1.3.5.1), no gene assigned.
- Succinate + Ubiquinone-8 -> Fumarate + Ubiquinol-8 in the cytosol. fumarate reductase complex (i.e. FRD, involved in anaerobic respiration, repressed in aerobic respiration) (EC 1.3.5.1), no gene assigned.
- Fumarate + 2-Demethylmenaquinol 8 -> Succinate + 2-Demethylmenaquinone 8 in the cytosol. fumarate reductase (EC 1.3.5.1), no gene assigned.
- Succinate + Ubiquinone-6 -> Fumarate + Ubiquinol-6 in the cytosol. Succinic dehydrogenase (EC 1.3.5.1), no gene assigned.
- Fumarate + Menaquinol6 -> Succinate + Menaquinone6 in the cytosol. fumarate reductase (EC 1.3.5.1), no gene assigned.
- Fumarate [cytosol] + mql7 [extracellular space] <-> Succinate [cytosol] + Menaquinone 7 [extracellular space]. succinate dehydrogenase (menaquinol 7:0 proton) (EC 1.3.5.1), no gene assigned.
- Fumarate [cytosol] + methymenaquinol 7 [extracellular space] -> Succinate [cytosol] + methylmenaquinone 7 [extracellular space]. succinate dehydrogenase (methylmenaquinol 7: 0proton) (EC 1.3.5.1), no gene assigned.

Genes: CP022479_1_1475, CP022479_1_499